thiamine diphosphate biosynthesis III (Staphylococcus) in an organism or community that the file does not name
Subsystem of GCA_014131695.1 (dienerlab/2026_strain_course), a genome-scale metabolic model of an organism or community that the file does not name. It holds 3 reactions and 2 genes.

reaction | equation | compartment | EC | gene rule | PMID
2-methyl-4-amino-5-hydroxymethylpyrimidine-diphosphate:4-methyl-5-(2-phosphoethyl)-thiazole 2-methyl-4-aminopyridine-5-methenyltransferase | 4-Methyl-5--2-phosphoethyl-thiazole + 4-Amino-2-methyl-5-diphosphomethylpyrimidine → PPi + Thiamine phosphate | cytosol | 2.5.1.3 | CP036346_1_2928 | -
thiamin monophosphate phosphohydrolase | H2O + Thiamine phosphate → Phosphate + Thiamin | cytosol | 3.1.3.100 | CP036346_1_785 | -
thiamine-phosphate diphosphorylase | H+ + 4-Amino-2-methyl-5-diphosphomethylpyrimidine + 2-(2-Carboxy-4-methylthiazol-5-yl)ethyl phosphate → PPi + CO2 + Thiamine phosphate | cytosol | 2.5.1.3 | CP036346_1_2928 | -